1008457.3 (emmamglass/ProbioticsAndWomensHealth), a genome-scale metabolic model of Myroides injenensis M09-0166: subsystems with one or two reactions
The model file names no subsystems; reactions are grouped by the subsystem or pathway that their identifiers have in BiGG, VMH, KEGG or MetaCyc, so a group may be only a fragment of its pathway.
Gene identifiers with a prefix, such as achr:C2U31_11105, appear to be sequence matches in KEGG and can belong to other species.

Taurine and hypotaurine metabolism
1. Acetate Kinase (Ec:2.7.2.1) (rxn34299_c), EC 2.7.2.15
   Acetate + ATP <=> Acetylphosphate + ADP  (cytosol)
   Genes: achr:C2U31_11105
2. (5-L-Glutamyl)-Peptide:Taurine 5-Glutamyltransferase (rxn06025_c), EC 2.3.2.2
   Taurine + (5-L-Glutamyl)-peptide <=> 5-Glutamyl-taurine + Peptide  (cytosol)
   Genes: myr:MYRA21_2349

Butirosin and neomycin biosynthesis
1. FMN reductase (rxn13939_c), EC 1.5.1.-, 1.5.1.29, 1.5.1.38
   NADPH + FMN + H+ <=> NADP + FMNH2  (cytosol)
   Genes: hoh:Hoch_2460
2. FMNH2:NAD+ oxidoreductase (rxn03974_c), EC 1.5.1.-, 1.5.1.29, 1.5.1.39
   NAD + FMNH2 <=> NADH + FMN + H+  (cytosol)
   Genes: lamy:B1745_06620

Styrene degradation
1. Acrylamidase (rxn38278_c), EC 3.5.1.4
   Acrylamide + H2O => Acrylate + NH3  (cytosol)
   Genes: lagg:B0E33_10030
2. rxn03704 (rxn03704_c), EC 1.13.11.2
   3-Vinylcatechol + O2 => 2-Hydroxy-6-oxoocta-2,4,7-trienoate + H+  (cytosol)
   Genes: sdj:NCTC13534_00262

Aminobenzoate degradation
1. Acylamide aminohydrolase (rxn03869_c), EC 3.5.1.4
   Benzamide + H2O => Benzoate + NH3  (cytosol)
   Genes: lagg:B0E33_10030
2. rxn07541 (rxn07541_c), EC 1.7.1.-
   o-Nitrobenzoate + 2 NADPH + 2 H+ <=> o-Hydroxylaminobenzoate + H2O + 2 NADP  (cytosol)
   Genes: ag:BAF56676

Synthesis and degradation of ketone bodies
1. Hydroxymethylglutaryl Coenzyme A Lyase (rxn27937_c), EC 4.1.3.4
   HMG-CoA => Acetyl-CoA + Acetoacetate  (cytosol)
   Genes: myz:BK054_17545
2. Succinyl-Coa:Acetoacetate Coa-Transferase (rxn00290_c), EC 2.8.3.5
   Acetoacetate + Succinyl-CoA <=> Succinate + Acetoacetyl-CoA  (cytosol)
   Genes: myr:MYRA21_1269 or myr:MYRA21_1270

pyruvate fermentation to acetate and lactate I
1. Pyruvate Dehydrogenase (rxn30418_c), EC 1.2.1.-, 1.2.1.M10, 1.2.4.1
   NAD + CoA + Pyruvate <=> NADH + CO2 + Acetyl-CoA  (cytosol)
   Genes: mpw:MPR_3204 or myr:MYRA21_2968 or myr:MYRA21_1848 or myr:MYRA21_1981 or myz:BK054_02910

Naphthalene degradation
1. Alcohol:Nad+ Oxidoreductase (rxn31891_c), EC 1.1.1.1
   (2-Naphthyl)methanol + NAD <=> 2-Naphthaldehyde + NADH + H+  (cytosol)
   Genes: rir:BN877_II1341 or bcf:bcf_17305 or ccau:EG346_00710 or myz:BK054_16355
2. 1-Hydroxymethylnaphthalene:Nad+ Oxidoreductase (rxn04726_c), EC 1.1.1.1
   1-Naphthalenemethanol + NAD <=> 1-Naphthaldehyde + NADH + H+  (cytosol)
   Genes: rir:BN877_II1341 or bcf:bcf_17305 or ccau:EG346_00710 or myz:BK054_16355

Retinol metabolism
1. Retinol Dehydrogenase (rxn32074_c), EC 1.1.1.1, 1.1.1.105
   Retinol + NAD <=> Retinal + NADH + H+  (cytosol)
   Genes: rir:BN877_II1341 or bcf:bcf_17305 or ccau:EG346_00710 or myz:BK054_16355

D-Alanine metabolism
1. ALAR (rxn38030_c), EC 5.1.1.1
   L-Alanine <=> D-Alanine  (cytosol)
   Genes: laci:CW733_13255
2. ALAALAr (rxn38070_c), EC 6.3.2.4
   2 D-Alanine + ATP => ADP + Phosphate + H+ + Ala-Ala  (cytosol)
   Genes: hhy:Halhy_2387 or thq:T2812B_01870 or mpw:MPR_0766

Biosynthesis of ansamycins
1. 1-deoxy-1-imino-D-erythrose 4-phosphate synthase (rxn38499_c), EC 2.2.1.1
   ribose-5-phosphate + Aminofructose 6-phosphate <=> Iminoerythrose 4-phosphate + Sedoheptulose7-phosphate  (cytosol)
   Genes: myr:MYRA21_0322 or myr:MYRA21_0323

Carbon fixation in photosynthetic organisms
1. Transketolase, Putative (rxn31366_c), EC 2.2.1.1
   D-fructose-6-phosphate + Glyceraldehyde3-phosphate <=> D-Erythrose4-phosphate + D-Xylulose5-phosphate  (cytosol)
   Genes: myr:MYRA21_0322 or myr:MYRA21_0323
2. Sedoheptulose 1,7-Bisphosphate D-Glyceraldehyde-3-Phosphate-Lyase (rxn31868_c), EC 4.1.2.-, 4.1.2.13
   Glycerone-phosphate + D-Erythrose4-phosphate <=> Sedoheptulose 1,7-bisphosphate  (cytosol)
   Genes: myr:MYRA21_1838

Polyketide sugar unit biosynthesis
1. Dtdp-3-Amino-3,4,6-Trideoxy-D-Glucose:2-Oxoglutarate Aminotransferase (rxn04288_c), EC 2.6.1.-
   dTDP-3-oxo-4,6-dideoxy-D-glucose + L-Glutamate <=> dTDP-3-amino-3,4,6-trideoxy-D-glucose + 2-Oxoglutarate  (cytosol)
   Genes: acti:UA75_17820 or ag:AAC68680

Kdo transfer to lipid IVA III (Chlamydia)
1. Cmp-3-Deoxy-D-Manno-Oct-2-Ulosonate:(Kdo)2-Lipid Iva 3-Deoxy-D-Manno-Oct-2-Ulosonate Transferase [(2->8) Glycosidic Bond-Forming] (rxn16607_c), EC 2.4.99.14
   CMP-KDO + kdo2-lipid iva <=> Kdo3-lipid IVA + CMP + H+  (cytosol)
   Genes: hor:Hore_18890 or mod:AS202_08615

Phosphonate and phosphinate metabolism
1. Phosphonoacetate phosphonohydrolase (rxn00228_c), EC 3.11.1.2
   Fosfonet + H2O => Phosphate + Acetate + H+  (cytosol)
   Genes: smaz:LH19_15825

cyanate degradation
1. Carbonic acid hydro-lyase (rxn37640_c), EC 4.2.1.1
   H+ + H2CO3 <=> H2O + CO2  (cytosol)
   Genes: alg:AQULUS_11450 or mpw:MPR_1120 or myr:MYRA21_2682 or myr:MYRA21_2374

acetyl-CoA fermentation to butanoate II
1. (S)-3-Hydroxybutanoyl-CoA:NADP+ oxidoreductase (rxn03861_c), EC 1.1.1.157, 1.1.1.36
   3-Hydroxybutanoyl-CoA + NADP <=> NADPH + H+ + Acetoacetyl-CoA  (cytosol)
   Genes: myr:MYRA21_3217

superpathway of cytosolic glycolysis (plants), pyruvate dehydrogenase and TCA cycle
1. 2-Oxoglutarate dehydrogenase complex (rxn17745_c), EC 1.2.1.M9, 1.2.4.2, 1.8.1.4
   NAD + CoA + 2-Oxoglutarate <=> NADH + CO2 + Succinyl-CoA  (cytosol)
   Genes: mpw:MPR_3056 or myr:MYRA21_2968 or myr:MYRA21_1663 or myr:MYRA21_1664 or myr:MYRA21_1981

Arachidonic acid metabolism
1. Glutathione: 15-HPETE oxidoreductase (rxn04841_c), EC 1.11.1.9
   15(S)-HPETE + 2 GSH => Oxidized glutathione + 15(S)-HETE + H2O  (cytosol)
   Genes: mpw:MPR_2357
2. Glutathione: 5-HPETE oxidoreductase (rxn04840_c), EC 1.11.1.9
   5(S)-HPETE + 2 GSH => 5-HETE + H2O + Oxidized glutathione  (cytosol)
   Genes: mpw:MPR_2357

enterobacterial common antigen biosynthesis
1. Udp-N-Acetyl-D-Glucosamine:Undecaprenyl-Phosphate N-Acetyl-D-Glucosamine Phosphotransferase (rxn08040_c), EC 2.7.8.33
   Undecaprenylphosphate + UDP-N-acetylglucosamine <=> Undecaprenyl diphospho N-acetyl-glucosamine + UMP  (cytosol)
   Genes: gur:Gura_3046 or ffa:FFWV33_16615 or dti:Desti_2538

Fluorobenzoate degradation
1. 5-fluoromuconolactone lactonohydrolase (rxn07908_c), EC 3.1.1.45
   5-Fluoromuconolactone + H2O <=> F- + 2 H+ + Maleylacetate  (cytosol)
   Genes: moc:BB934_10560 or thc:TCCBUS3UF1_17280 or llu:AKJ09_01258
2. 4-fluoromuconolactone lactonohydrolase (rxn07909_c), EC 3.1.1.45
   4-Fluoromuconolactone + H2O <=> 2 H+ + F- + Maleylacetate  (cytosol)
   Genes: moc:BB934_10560 or thc:TCCBUS3UF1_17280 or llu:AKJ09_01258

Toluene degradation
1. Dienelactone Hydrolase (rxn16084_c), EC 3.1.1.45
   2-Chloro-5-methyl-cis-dienelactone + H2O <=> 2-Chloro-5-methylmaleylacetate + H+  (cytosol)
   Genes: moc:BB934_10560 or thc:TCCBUS3UF1_17280 or llu:AKJ09_01258
2. Dienelactone Hydrolase (rxn16082_c), EC 3.1.1.45
   3-Chloro-2-methylmaleylacetate + H+ => 3-Chloro-2-methyldienelactone + H2O  (cytosol)
   Genes: moc:BB934_10560 or thc:TCCBUS3UF1_17280 or llu:AKJ09_01258

Steroid degradation
1. 3-Hydroxy-9,10-Secoandrosta-1,3,5(10)-Triene-9,17-Dione,Fmnh2:Oxygen Oxidoreductase (rxn16660_c), EC 1.14.14.12
   3-HSA + O2 + FMNH2 => 3,4-Dihydroxy-9,10-secoandrosta-1,3,5(10)-triene-9,17-dione + H2O + FMN  (cytosol)
   Genes: mgo:AFA91_10580 or ami:Amir_4085
2. Cholesterol:Nad+ 3-Oxidoreductase (rxn16758_c), EC 1.1.1.145, 5.3.3.1
   Cholesterol + NAD <=> Cholestenone + NADH + H+  (cytosol)
   Genes: kbs:EPA93_33540

Phenylpropanoid biosynthesis
1. Beta-D-Glucosyl-2-Coumarinate Glucohydrolase (rxn33569_c), EC 3.2.1.21
   beta-D-Glucosyl-2-coumarinate + H2O <=> beta-D-Glucose + 2-Coumarinate  (cytosol)
   Genes: bfs:BF9343_2818
2. S-Adenosyl-L-Methionine:Caffeoyl-Coa 3-O-Methyltransferase (rxn33703_c), EC 2.1.1.104
   5-Hydroxyferuloyl-CoA + S-Adenosyl-L-methionine <=> Sinapoyl-CoA + S-Adenosyl-homocysteine + H+  (cytosol)
   Genes: mpw:MPR_3346

molybdenum cofactor biosynthesis
1. Adenylyl-Molybdopterin:Molybdate Molybdate Transferase (Amp-Forming) (rxn16583_c), EC 2.10.1.1
   Molybdate + 5'-O-{[({[(5aR,8R,9aR)-2-amino-4-oxo-6-sulfanyl-7-sulfido-3,5,5a,8,9a,10-hexahydro-4H-pyrano[3,2-g]pteridin-8-yl]methoxy}phosphinato)oxy]phosphinato}adenosine + H+ <=> Mo-molybdopterin + H2O + AMP  (cytosol)
   Genes: iva:Isova_2221 or aai:AARI_04680

Ascorbate and aldarate metabolism
1. D-Glucuronolactone:NAD+ oxidoreductase (rxn02122_c), EC 1.2.1.3
   Glucurone + 2 H2O + NAD <=> D-Glucarate + NADH + 3 H+  (cytosol)
   Genes: myr:MYRA21_1077

Xylene degradation
1. 4-Methylcatechol:oxygen 2,3-oxidoreductase(decyclizing) (rxn03607_c), EC 1.13.11.2
   4-Methylcatechol + O2 => 2-Hydroxy-5-methyl-cis,cis-muconic semialdehyde + H+  (cytosol)
   Genes: sdj:NCTC13534_00262
2. 3-Methylcatechol:oxygen 2,3-oxidoreductase(decyclizing) (rxn02861_c), EC 1.13.11.2
   3-Methylcatechol + O2 => 2-Hydroxy-6-oxo-hept-2,4-dienoate + H+  (cytosol)
   Genes: sdj:NCTC13534_00262

Penicillin and cephalosporin biosynthesis
1. rxn03327 (rxn03327_c), EC 1.21.3.1
   ACV + O2 => Isopenicillin N + 2 H2O  (cytosol)
   Genes: sct:SCAT_5683

D-Arginine and D-ornithine metabolism
1. Ornithine Racemase (rxn00472_c), EC 5.1.1.10, 5.1.1.12, 5.1.1.9
   Ornithine <=> D-Ornithine  (cytosol)
   Genes: mpw:MPR_1689

nylon-6 oligomer degradation
1. N-(6-Aminohexanoyl)-6-aminohexanoate amidohydrolase (rxn00044_c), EC 3.5.1.46
   N-(6-Aminohexanoyl)-6-aminohexanoate + H2O <=> 2 Epsilcapramine  (cytosol)
   Genes: arr:ARUE_c40930

Ethylbenzene degradation
1. R05506 (rxn33363_c), EC 2.3.1.-, 2.3.1.16
   Benzoyl acetyl-CoA + CoA <=> Benzoyl-CoA + Acetyl-CoA  (cytosol)
   Genes: mpw:MPR_1455

N-Glycan biosynthesis
1. GDPmannose:dolichyl-phosphate O-beta-D-mannosyltransferase (rxn05918_c), EC 2.4.1.83
   Dolichyl phosphate + H+ + GDP-mannose <=> Dolichyl phosphate D-mannose + GDP  (cytosol)
   Genes: eol:Emtol_2304 or gpo:GPOL_c11160 or clg:Calag_0379 or myr:MYRA21_0807

base-degraded thiamine salvage
1. 4-amino-5-aminomethyl-2-methylpyrimidine aminohydrolase (rxn16839_c), EC 3.5.99.2
   NH3 + Toxopyrimidine => (4-amino-2-methylpyrimidin-5-yl)methanaminium + H2O + H+  (cytosol)
   Genes: dys:G7050_04640

C5-Branched dibasic acid metabolism
1. Itaconate--CoA ligase (ADP-forming) (rxn30152_c), EC 6.2.1.5
   Itaconate + ATP + CoA <=> Itaconyl-CoA + ADP + Phosphate  (cytosol)
   Genes: myr:MYRA21_2867 or myr:MYRA21_2616

Aminoacyl-tRNA biosynthesis
1. Glu-Trna(Gln):L-Glutamine Amido-Ligase(Adp-Forming) (rxn10534_c), EC 6.3.5.7
   Glu-tRNA(Gln) + H2O + ATP + L-Glutamine <=> Gln-tRNA(Gln) + ADP + Phosphate + L-Glutamate + H+  (cytosol)
   Genes: nac:AQV86_03005 or mae:Maeo_1132
2. Asp-tRNA(Asn):L-glutamine amido-ligase (ADP-forming) (rxn11595_c), EC 6.3.5.6
   Asn-tRNA(Asn) + ADP + Phosphate + L-Glutamate + 2 H+ <=> Asp-tRNA(Asn) + H2O + ATP + L-Glutamine  (cytosol)
   Genes: nac:AQV86_03005

superpathway of seleno-compound metabolism
1. O3-Acetyl-L-serine acetate-lyase (adding hydrogen sulfide) (rxn35480_c), EC 2.5.1.47
   O-Acetyl-L-serine + Selenide <=> Selenocysteine + Acetate  (cytosol)
   Genes: mpw:MPR_2517 or pfla:Pflav_073950

superpathway of (Kdo)2-lipid A biosynthesis
1. D-Arabinose-5-Phosphate Aldose-Ketose-Isomerase (rxn32044_c), EC 5.3.1.13
   D-Ribulose5-phosphate <=> D-Arabinose5-phosphate  (cytosol)
   Genes: myr:MYRA21_0396

Lysine degradation
1. Crotonyl-Coa Reductase (Nad+) (rxn23000_c), EC 1.3.1.44, 1.3.8.1
   NAD + Butyryl-CoA <=> NADH + H+ + Crotonyl-CoA  (cytosol)
   Genes: mod:AS202_00390
2. glutarate-semialdehyde:NAD+ oxidoreductase (rxn01729_c), EC 1.2.1.20
   5-Oxopentanoate + H2O + NAD <=> Glutarate + NADH + 2 H+  (cytosol)
   Genes: myr:MYRA21_3799 or myr:MYRA21_1299

unsaturated, even numbered fatty acid beta-oxidation
1. Atech2 (rxn32636_c), EC 4.2.1.119, 4.2.1.17, 4.2.1.55
   3-Hydroxybutanoyl-CoA <=> H2O + Crotonyl-CoA  (cytosol)
   Genes: spor:SporoP33_05790

Biosynthesis of type II polyketide backbone
1. R09259 (rxn16119_c)
   3,5,7,9,11,13,15-Heptaoxo-hexadecanoyl-[acp] <=> 7,9,12-Octaketide intermediate 1  (cytosol)
   Genes: svi:Svir_33710

Glycosphingolipid biosynthesis - ganglio series
1. N-Acetyl-D-galactosaminyl-(N-acetylneuraminyl)-D-galactosyl-D- glucosylceramide N-acetylhexosaminohydrolase (rxn15478_c), EC 3.2.1.52
   GM2 + H2O <=> N-Acetyl-beta-D-galactosamine + GM3  (cytosol)
   Genes: fbe:FF125_09250

Lipoic acid metabolism
1. octanoyl-[acp]:protein N6-octanoyltransferase (rxn07580_c), EC 2.3.1.181
   Apoprotein + Octanoyl-ACP <=> Protein N6-(octanoyl)lysine + H+ + ACP  (cytosol)
   Genes: pah:Poras_1205 or myz:BK054_03345

beta-alanine biosynthesis II
1. Propionate--Coa Ligase (rxn28089_c), EC 6.2.1.1, 6.2.1.17
   ATP + CoA + Propionate => PPi + AMP + H+ + Propionyl-CoA  (cytosol)
   Genes: mpw:MPR_1610

Puromycin biosynthesis
1. R05677 (rxn25582_c)
   N-Acetylpuromycin + H2O <=> Puromycin + Acetate  (cytosol)
   Genes: ag:CAA63158

L-lysine biosynthesis I
1. L-Aspartate-4-Semialdehyde Hydro-Lyase (Adding Pyruvate And Cyclizing) (rxn01644_c), EC 4.2.1.52
   Pyruvate + L-Aspartate4-semialdehyde => Dihydrodipicolinate + 2 H2O + H+  (cytosol)

poly(ribitol phosphate) wall teichoic acid biosynthesis I (B. subtilis)
1. Udp-N-Acetyl-D-Mannosamine:N-Acetyl-Beta-D-Glucosaminyldiphosphoundecaprenol Beta-1,4-N-Acetylmannosaminyltransferase (rxn03852_c), EC 2.4.1.187
   Undecaprenyl diphospho N-acetyl-glucosamine + UDP-N-acetyl-D-mannosamine <=> N-Acetyl-beta-D-mannosaminyl-1,4-N-acetyl-D- glucosaminyldiphosphoundecaprenol + UDP  (cytosol)

capsaicin biosynthesis
1. RXN-8926 (rxn25238_c)
   Isobutyryl-CoA + 3 H2O + H+ + 2 Malonyl-acyl-carrierprotein- <=> (E)-8-methyl-6-nonenoate + 4 O2 + CoA + 2 ACP  (cytosol)
2. rxn41088_c
   9 NADPH + 8 H+ + Isobutyryl-CoA + 2 Malonyl-acyl-carrierprotein- <=> 5 H2O + 9 NADP + CoA + 2 ACP + (E)-8-methyl-6-nonenoate  (cytosol)

iron reduction and absorption
1. RXN-9458.ce (rxn25583_c)
   2 Fe2+ [extracellular] <=> 2 Fe2+ [cytosol]

chitin degradation I (archaea)
1. N,N'-diacetylchitobiose deacetylase (nonreducing end) (rxn22985_c), EC 3.5.1.-
   H2O + Chitobiose <=> 2-acetamido-4-O-(2-amino-2-deoxy-beta-D-glucopyranosyl)-2-deoxy-D-glucose + Acetate  (cytosol)
2. 2-acetamido-4-O-(2-amino-2-deoxy-beta-D-glucopyranosyl)-2-deoxy-D-glucose exo-beta-D-glucosaminidase (rxn22987_c), EC 3.2.1.-
   H2O + 2-acetamido-4-O-(2-amino-2-deoxy-beta-D-glucopyranosyl)-2-deoxy-D-glucose <=> N-Acetyl-D-glucosamine + GLUM  (cytosol)

4-aminophenol degradation
1. benzene-1,4-diol synthase (rxn42899_c), EC 3.5.4.-
   p-Aminophenol + H2O + H+ <=> NH3 + Quinol  (cytosol)

L-leucine degradation I
1. 4-Methyl-2-Oxopentanoate:Nad+ Oxidoreductase (Coa-Mehtylpropanoylating) (rxn01207_c), EC 1.2.1.25
   NAD + CoA + 4MOP <=> Isovaleryl-CoA + NADH + CO2  (cytosol)

indole-3-acetate degradation
1. Anthranilate Hydroxylase (rxn17066_c), EC 1.14.12.1
   NADH-P-OR-NOP + O2 + 3 H+ + Anthranilate <=> NAD(P)+ + CO2 + NH3 + Catechol  (cytosol)

anaerobic aromatic compound degradation (Thauera aromatica)
1. phenylacetyl-CoA dehydrogenase (rxn35636_c), EC 1.17.5.1
   2 (4-hydroxyphenyl)oxidanyl + H2O + Phenylacetyl-CoA => 2 H+ + 2 Quinol + Phenylglyoxylyl-CoA  (cytosol)

nitrate reduction I (denitrification)
1. Trans-Rxn0-239.Cp (rxn09004_c)
   Nitrite [extracellular] + Nitrate [extracellular] <=> Nitrite [cytosol] + Nitrate [cytosol]

rubber biosynthesis
1. Farnesyl Diphosphate:Isopentenyl Diphosphate Farnesyl Cistransferase (rxn03843_c), EC 2.5.1.-
   Isopentenyldiphosphate + Farnesyldiphosphate => trans,trans,cis-Geranylgeranyl diphosphate + PPi + H+  (cytosol)

superpathway of fatty acid biosynthesis initiation (E. coli)
1. Malonyl-[Acyl-Carrier-Protein] Carboxy-Lyase (rxn08861_c), EC 2.3.1.-, 2.3.1.41, 4.1.1.-
   Malonyl-acyl-carrierprotein- <=> CO2 + Acetyl-ACP  (cytosol)

nitrite-dependent anaerobic methane oxidation
1. R09996 (rxn16842_c)
   2 NO <=> N2 + O2  (cytosol)

nitrogen fixation II (flavodoxin)
1. Reduced Flavodoxin:Dinitrogen Oxidoreductase (Atp-Hydrolysing) (rxn20288_c), EC 1.19.6.1
   H2O + ATP + 7 H+ + N2 + 6 Reduced-flavodoxins <=> ADP + Phosphate + 2 NH3 + 6 Oxidized-flavodoxins  (cytosol)

L-proline biosynthesis II (from arginine)
1. L-Citrulline N5-carbamoyldihydrolase (rxn00465_c), EC 3.5.1.20
   H2O + 2 H+ + Citrulline <=> CO2 + NH3 + Ornithine  (cytosol)

assimilatory sulfate reduction II
1. SULFITE-REDUCTASE-FERREDOXIN-RXN (rxn27266_c), EC 1.8.7.1
   3 H2O + H2S + 6 Oxidized-ferredoxins <=> 6 H+ + Sulfite + 6 Reduced-ferredoxins  (cytosol)